One subsystem of Stanieria-Cyanosphaera (paromita98/RECONSTRUCTION-OF-GENOME-SCALE-METABOLIC-MODEL), a genome-scale metabolic model of Stanieria cyanosphaera: 3 reactions.

1. Cytidine aminohydrolase, EC 3.5.4.5, 3.5.4.14
   H2O + H+ + Cytidine → NH3 + Uridine  (cytosol)

2. Deoxycytidine aminohydrolase, EC 3.5.4.5, 3.5.4.14
   H2O + H+ + Deoxycytidine → NH3 + Deoxyuridine  (cytosol)

3. 5'-deoxy-5-fluorocytidine aminohydrolase, EC 3.5.4.5, 3.5.4.14
   H2O + H+ + 5'-Deoxy-5-fluorocytidine → NH3 + Doxifluridine  (cytosol)

Subsystem: pyrimidine deoxyribonucleosides salvage